AGORA2 Lactobacillus acidipiscis DSM 15836: Folate metabolism
Organism: Lactobacillus acidipiscis DSM 15836
12 reactions and 9 genes.
Reactions are grouped by the subsystem they have in other AGORA2 strains.

reaction | equation | compartment | EC | gene rule | PMID
AKP1: alkaline phosphatase (Dihydroneopterin) | 7,8-dihydroneopterin 3-triphosphate(4-) + 3 H2O → Dihydroneopterin + 2 H+ + 3 phosphate | cytoplasm | 3.1.3.1 | FC65_RS06380 | -
DHFS: dihydrofolate synthase | ATP + Dihydropteroate + L-glutamate → ADP + 7,8-Dihydrofolate + H+ + phosphate | cytoplasm | 6.3.2.12 | FC65_RS02305 and FC65_RS02305 | -
DHFOR2: dihydrofolate reductase | 7,8-Dihydrofolate + NADP+ ⇌ Folate + NADPH | cytoplasm | 1.5.1.3 | FC65_RS05575 or FC65_RS06855 | -
DHFR: Dihydrofolate Reductase | 7,8-Dihydrofolate + H+ + NADPH ⇌ NADP+ + 5,6,7,8-Tetrahydrofolate | cytoplasm | 1.5.1.3 | FC65_RS05575 or FC65_RS06855 | -
FPGS_tm: TetrahydrofolateL-glutamate gamma-ligase (ADP-forming) | ATP + L-glutamate + 5,6,7,8-Tetrahydrofolate → ADP + H+ + phosphate + Tetrahydrofolyl-[Glu](2) | cytoplasm | 6.3.2.17 | FC65_RS02305 and FC65_RS02305 | -
FTHFL: Formate-Tetrahydrofolate Ligase | ATP + Formate + 5,6,7,8-Tetrahydrofolate → 10-Formyltetrahydrofolate + ADP + phosphate | cytoplasm | 6.3.2.17 | FC65_RS01130 | -
FPGS7: Folylpolyglutamate Synthetase (10Fthf) | 10-Formyltetrahydrofolate + ATP + 4 L-glutamate → 10-formyltetrahydrofolate-[Glu](5) + ADP + 3 H2O + H+ + phosphate | cytoplasm | 6.3.2.17 | FC65_RS02305 and FC65_RS02305 | -
MTHFC: Methenyltetrahydrofolate Cyclohydrolase | H2O + 5,10-Methenyltetrahydrofolate ⇌ 10-Formyltetrahydrofolate + H+ | cytoplasm | 3.5.4.9 | FC65_RS01130 or ((FC65_RS02005 or FC65_RS00715) and (FC65_RS00715 or FC65_RS02005)) | -
FORTHFC: Formiminotetrahydrofolate Cyclodeaminase (Ec 4.3.1.4) | 5-Formiminotetrahydrofolate + 2 H+ ⇌ 5,10-Methenyltetrahydrofolate + Ammonium | cytoplasm | 3.2.1.18 | FC65_RS02010 | -
MTHFD: Methylenetetrahydrofolate Dehydrogenase (NADP) | 5,10-Methylenetetrahydrofolate + NADP+ ⇌ 5,10-Methenyltetrahydrofolate + NADPH | cytoplasm | 1.5.1.5 | (FC65_RS00715 or FC65_RS02005) and (FC65_RS02005 or FC65_RS00715) | -
FTHFCL: 5-Formethyltetrahydrofolate Cyclo-Ligase | 5-formyltetrahydrofolate(2-) + ATP → ADP + 5,10-Methenyltetrahydrofolate + phosphate | cytoplasm | 6.3.3.2 | FC65_RS00270 | -
METFR: methylenetetrahydrofolate reductase NADPH2 | 5-Methyltetrahydrofolate + NADP+ ⇌ 2 H+ + 5,10-Methylenetetrahydrofolate + NADPH | cytoplasm | 1.5.1.20 | - | -

Genes: FC65_RS06380, FC65_RS05575, FC65_RS06855, FC65_RS02305, FC65_RS02010, FC65_RS00270, FC65_RS01130, FC65_RS02005, FC65_RS00715